A KEGG organism pathway
Organism: Rhodovulum sulfidophilum (Prokaryotes > Bacteria > Alphaproteobacteria > Rhodovulum) (part 1 of 8)
The steps and any description are KEGG's general ones. This genome's genes are matched to them by orthology.

## Reaction sequence 1
(1) Acetyl-[acyl-carrier protein] + Malonyl-[acyl-carrier protein] <=> Acetoacetyl-[acp]. Acetyl-[acyl-carrier protein] + Malonyl-[acyl-carrier protein] <=> Acetoacetyl-[acp] + CO2 + Acyl-carrier protein (R04355, EC 2.3.1.179, 2.3.1.41). Catalysed by 3-oxoacyl-[acyl-carrier-protein] synthase I: fabB (NHU_01051); 3-oxoacyl-[acyl-carrier-protein] synthase II: NHU_02929.
(2) Acetoacetyl-[acp] <=> (3R)-3-Hydroxybutanoyl-[acyl-carrier protein]. (3R)-3-Hydroxybutanoyl-[acyl-carrier protein] + NADP+ <=> Acetoacetyl-[acp] + NADPH + H+ (R04533, EC 1.1.1.100). Catalysed by 3-oxoacyl-[acyl-carrier protein] reductase: NHU_01371, fabG (NHU_02322), NHU_04399, fabG (NHU_04405).
(3) (3R)-3-Hydroxybutanoyl-[acyl-carrier protein] <=> But-2-enoyl-[acyl-carrier protein]. (3R)-3-Hydroxybutanoyl-[acyl-carrier protein] <=> But-2-enoyl-[acyl-carrier protein] + H2O (R04428, EC 4.2.1.59). Catalysed by 3-hydroxyacyl-[acyl-carrier protein] dehydratase / trans-2-decenoyl-[acyl-carrier protein] isomerase: NHU_01052; 3-hydroxyacyl-[acyl-carrier-protein] dehydratase: fabZ (NHU_02084).
(4) But-2-enoyl-[acyl-carrier protein] <=> Butyryl-[acp]. Butyryl-[acp] + NAD+ <=> But-2-enoyl-[acyl-carrier protein] + NADH + H+ (R04429, EC 1.3.1.9). Catalysed by enoyl-[acyl-carrier protein] reductase I: NHU_01050, fabI2 (NHU_02694), fabI (NHU_02772). Alternatively: Butyryl-[acp] + NADP+ <=> But-2-enoyl-[acyl-carrier protein] + NADPH + H+ (R04430, EC 1.3.1.10). Catalysed by enoyl-[acyl-carrier protein] reductase I: NHU_01050, fabI2, fabI.
(5) Butyryl-[acp] + Malonyl-[acyl-carrier protein] <=> 3-Oxohexanoyl-[acp]. Butyryl-[acp] + Malonyl-[acyl-carrier protein] <=> 3-Oxohexanoyl-[acp] + CO2 + Acyl-carrier protein (R04952, EC 2.3.1.179, 2.3.1.41). Catalysed by 3-oxoacyl-[acyl-carrier-protein] synthase I: fabB; 3-oxoacyl-[acyl-carrier-protein] synthase II: NHU_02929.
(6) 3-Oxohexanoyl-[acp] <=> (3R)-3-Hydroxyhexanoyl-[acyl-carrier protein]. (3R)-3-Hydroxyhexanoyl-[acyl-carrier protein] + NADP+ <=> 3-Oxohexanoyl-[acp] + NADPH + H+ (R04953, EC 1.1.1.100). Catalysed by 3-oxoacyl-[acyl-carrier protein] reductase: NHU_01371, fabG, NHU_04399.
(7) (3R)-3-Hydroxyhexanoyl-[acyl-carrier protein] <=> trans-Hex-2-enoyl-[acp]. (3R)-3-Hydroxyhexanoyl-[acyl-carrier protein] <=> trans-Hex-2-enoyl-[acp] + H2O (R04954, EC 4.2.1.59). Catalysed by 3-hydroxyacyl-[acyl-carrier protein] dehydratase / trans-2-decenoyl-[acyl-carrier protein] isomerase: NHU_01052; 3-hydroxyacyl-[acyl-carrier-protein] dehydratase: fabZ.
(8) trans-Hex-2-enoyl-[acp] <=> Hexanoyl-[acp]. Hexanoyl-[acp] + NAD+ <=> trans-Hex-2-enoyl-[acp] + NADH + H+ (R04955, EC 1.3.1.9). Catalysed by enoyl-[acyl-carrier protein] reductase I: NHU_01050, fabI2, fabI. Alternatively: Hexanoyl-[acp] + NADP+ <=> trans-Hex-2-enoyl-[acp] + NADPH + H+ (R04956, EC 1.3.1.10). Catalysed by enoyl-[acyl-carrier protein] reductase I: NHU_01050, fabI2, fabI.
(9) Hexanoyl-[acp] + Malonyl-[acyl-carrier protein] <=> 3-Oxooctanoyl-[acp]. Hexanoyl-[acp] + Malonyl-[acyl-carrier protein] <=> 3-Oxooctanoyl-[acp] + CO2 + Acyl-carrier protein (R04957, EC 2.3.1.179, 2.3.1.41). Catalysed by 3-oxoacyl-[acyl-carrier-protein] synthase I: fabB; 3-oxoacyl-[acyl-carrier-protein] synthase II: NHU_02929.
(10) 3-Oxooctanoyl-[acp] <=> (3R)-3-Hydroxyoctanoyl-[acyl-carrier protein]. (3R)-3-Hydroxyoctanoyl-[acyl-carrier protein] + NADP+ <=> 3-Oxooctanoyl-[acp] + NADPH + H+ (R04536, EC 1.1.1.100). Catalysed by 3-oxoacyl-[acyl-carrier protein] reductase: NHU_01371, fabG, NHU_04399.
(11) (3R)-3-Hydroxyoctanoyl-[acyl-carrier protein] <=> trans-Oct-2-enoyl-[acp]. (3R)-3-Hydroxyoctanoyl-[acyl-carrier protein] <=> trans-Oct-2-enoyl-[acp] + H2O (R04537, EC 4.2.1.59). Catalysed by 3-hydroxyacyl-[acyl-carrier protein] dehydratase / trans-2-decenoyl-[acyl-carrier protein] isomerase: NHU_01052; 3-hydroxyacyl-[acyl-carrier-protein] dehydratase: fabZ.
(12) trans-Oct-2-enoyl-[acp] <=> Octanoyl-[acp]. Octanoyl-[acp] + NAD+ <=> trans-Oct-2-enoyl-[acp] + NADH + H+ (R04958, EC 1.3.1.9). Catalysed by enoyl-[acyl-carrier protein] reductase I: NHU_01050, fabI2, fabI. Alternatively: Octanoyl-[acp] + NADP+ <=> trans-Oct-2-enoyl-[acp] + NADPH + H+ (R04959, EC 1.3.1.10). Catalysed by enoyl-[acyl-carrier protein] reductase I: NHU_01050, fabI2, fabI.
(13) Octanoyl-[acp] + Malonyl-[acyl-carrier protein] <=> 3-Oxodecanoyl-[acp]. Octanoyl-[acp] + Malonyl-[acyl-carrier protein] <=> 3-Oxodecanoyl-[acp] + CO2 + Acyl-carrier protein (R04960, EC 2.3.1.179, 2.3.1.41). Catalysed by 3-oxoacyl-[acyl-carrier-protein] synthase I: fabB; 3-oxoacyl-[acyl-carrier-protein] synthase II: NHU_02929.
(14) 3-Oxodecanoyl-[acp] <=> (3R)-3-Hydroxydecanoyl-[acyl-carrier protein]. (3R)-3-Hydroxydecanoyl-[acyl-carrier protein] + NADP+ <=> 3-Oxodecanoyl-[acp] + NADPH (R04534, EC 1.1.1.100). Catalysed by 3-oxoacyl-[acyl-carrier protein] reductase: NHU_01371, fabG, NHU_04399.
(15) (3R)-3-Hydroxydecanoyl-[acyl-carrier protein] <=> trans-Dec-2-enoyl-[acp]. (3R)-3-Hydroxydecanoyl-[acyl-carrier protein] <=> trans-Dec-2-enoyl-[acp] + H2O (R04535, EC 4.2.1.59). Catalysed by 3-hydroxyacyl-[acyl-carrier protein] dehydratase / trans-2-decenoyl-[acyl-carrier protein] isomerase: NHU_01052; 3-hydroxyacyl-[acyl-carrier-protein] dehydratase: fabZ.
(16) trans-Dec-2-enoyl-[acp] <=> Decanoyl-[acp]. Decanoyl-[acp] + NAD+ <=> trans-Dec-2-enoyl-[acp] + NADH + H+ (R04961, EC 1.3.1.9). Catalysed by enoyl-[acyl-carrier protein] reductase I: NHU_01050, fabI2, fabI. Alternatively: Decanoyl-[acp] + NADP+ <=> trans-Dec-2-enoyl-[acp] + NADPH + H+ (R04962, EC 1.3.1.10). Catalysed by enoyl-[acyl-carrier protein] reductase I: NHU_01050, fabI2, fabI.
(17) Decanoyl-[acp] + Malonyl-[acyl-carrier protein] <=> 3-Oxododecanoyl-[acp]. Decanoyl-[acp] + Malonyl-[acyl-carrier protein] <=> 3-Oxododecanoyl-[acp] + CO2 + Acyl-carrier protein (R04963, EC 2.3.1.179, 2.3.1.41). Catalysed by 3-oxoacyl-[acyl-carrier-protein] synthase I: fabB; 3-oxoacyl-[acyl-carrier-protein] synthase II: NHU_02929.
(18) 3-Oxododecanoyl-[acp] <=> (3R)-3-Hydroxydodecanoyl-[acyl-carrier protein]. (3R)-3-Hydroxydodecanoyl-[acyl-carrier protein] + NADP+ <=> 3-Oxododecanoyl-[acp] + NADPH + H+ (R04964, EC 1.1.1.100). Catalysed by 3-oxoacyl-[acyl-carrier protein] reductase: NHU_01371, fabG, NHU_04399.
(19) (3R)-3-Hydroxydodecanoyl-[acyl-carrier protein] <=> trans-Dodec-2-enoyl-[acp]. (3R)-3-Hydroxydodecanoyl-[acyl-carrier protein] <=> trans-Dodec-2-enoyl-[acp] + H2O (R04965, EC 4.2.1.59). Catalysed by 3-hydroxyacyl-[acyl-carrier protein] dehydratase / trans-2-decenoyl-[acyl-carrier protein] isomerase: NHU_01052; 3-hydroxyacyl-[acyl-carrier-protein] dehydratase: fabZ.
(20) trans-Dodec-2-enoyl-[acp] <=> Dodecanoyl-[acyl-carrier protein]. Dodecanoyl-[acyl-carrier protein] + NAD+ <=> trans-Dodec-2-enoyl-[acp] + NADH + H+ (R04724, EC 1.3.1.9). Catalysed by enoyl-[acyl-carrier protein] reductase I: NHU_01050, fabI2, fabI. Alternatively: Dodecanoyl-[acyl-carrier protein] + NADP+ <=> trans-Dodec-2-enoyl-[acp] + NADPH + H+ (R04725, EC 1.3.1.10). Catalysed by enoyl-[acyl-carrier protein] reductase I: NHU_01050, fabI2, fabI.
(21) Dodecanoyl-[acyl-carrier protein] + Malonyl-[acyl-carrier protein] <=> 3-Oxotetradecanoyl-[acp]. Dodecanoyl-[acyl-carrier protein] + Malonyl-[acyl-carrier protein] <=> 3-Oxotetradecanoyl-[acp] + CO2 + Acyl-carrier protein (R04726, EC 2.3.1.179, 2.3.1.41). Catalysed by 3-oxoacyl-[acyl-carrier-protein] synthase I: fabB; 3-oxoacyl-[acyl-carrier-protein] synthase II: NHU_02929.
(22) 3-Oxotetradecanoyl-[acp] <=> (3R)-3-Hydroxytetradecanoyl-[acyl-carrier protein]. (3R)-3-Hydroxytetradecanoyl-[acyl-carrier protein] + NADP+ <=> 3-Oxotetradecanoyl-[acp] + NADPH + H+ (R04566, EC 1.1.1.100). Catalysed by 3-oxoacyl-[acyl-carrier protein] reductase: NHU_01371, fabG, NHU_04399.
(23) (3R)-3-Hydroxytetradecanoyl-[acyl-carrier protein] <=> trans-Tetradec-2-enoyl-[acp]. (3R)-3-Hydroxytetradecanoyl-[acyl-carrier protein] <=> trans-Tetradec-2-enoyl-[acp] + H2O (R04568, EC 4.2.1.59). Catalysed by 3-hydroxyacyl-[acyl-carrier protein] dehydratase / trans-2-decenoyl-[acyl-carrier protein] isomerase: NHU_01052; 3-hydroxyacyl-[acyl-carrier-protein] dehydratase: fabZ.
(24) trans-Tetradec-2-enoyl-[acp] <=> Tetradecanoyl-[acp]. Tetradecanoyl-[acp] + NAD+ <=> trans-Tetradec-2-enoyl-[acp] + NADH + H+ (R04966, EC 1.3.1.9). Catalysed by enoyl-[acyl-carrier protein] reductase I: NHU_01050, fabI2, fabI. Alternatively: Tetradecanoyl-[acp] + NADP+ <=> trans-Tetradec-2-enoyl-[acp] + NADPH + H+ (R04967, EC 1.3.1.10). Catalysed by enoyl-[acyl-carrier protein] reductase I: NHU_01050, fabI2, fabI.
(25) Tetradecanoyl-[acp] + Malonyl-[acyl-carrier protein] <=> 3-Oxohexadecanoyl-[acp]. Tetradecanoyl-[acp] + Malonyl-[acyl-carrier protein] <=> 3-Oxohexadecanoyl-[acp] + CO2 + Acyl-carrier protein (R04968, EC 2.3.1.179, 2.3.1.41). Catalysed by 3-oxoacyl-[acyl-carrier-protein] synthase I: fabB; 3-oxoacyl-[acyl-carrier-protein] synthase II: NHU_02929.
(26) 3-Oxohexadecanoyl-[acp] <=> (3R)-3-Hydroxypalmitoyl-[acyl-carrier protein]. (3R)-3-Hydroxypalmitoyl-[acyl-carrier protein] + NADP+ <=> 3-Oxohexadecanoyl-[acp] + NADPH + H+ (R04543, EC 1.1.1.100). Catalysed by 3-oxoacyl-[acyl-carrier protein] reductase: NHU_01371, fabG, NHU_04399.
(27) (3R)-3-Hydroxypalmitoyl-[acyl-carrier protein] <=> trans-Hexadec-2-enoyl-[acp]. (3R)-3-Hydroxypalmitoyl-[acyl-carrier protein] <=> trans-Hexadec-2-enoyl-[acp] + H2O (R04544, EC 4.2.1.59). Catalysed by 3-hydroxyacyl-[acyl-carrier protein] dehydratase / trans-2-decenoyl-[acyl-carrier protein] isomerase: NHU_01052; 3-hydroxyacyl-[acyl-carrier-protein] dehydratase: fabZ.
(28) trans-Hexadec-2-enoyl-[acp] <=> Hexadecanoyl-[acp]. Hexadecanoyl-[acp] + NAD+ <=> trans-Hexadec-2-enoyl-[acp] + NADH + H+ (R04969, EC 1.3.1.9). Catalysed by enoyl-[acyl-carrier protein] reductase I: NHU_01050, fabI2, fabI. Alternatively: Hexadecanoyl-[acp] + NADP+ <=> trans-Hexadec-2-enoyl-[acp] + NADPH + H+ (R04970, EC 1.3.1.10). Catalysed by enoyl-[acyl-carrier protein] reductase I: NHU_01050, fabI2, fabI.

## Reaction sequence 2
(1) Acetyl-CoA <=> Acetoacetyl-CoA. 2 Acetyl-CoA <=> CoA + Acetoacetyl-CoA (R00238, EC 2.3.1.9). Catalysed by acetyl-CoA C-acetyltransferase: NHU_01235, NHU_01517, NHU_02822, NHU_03346, bktB (NHU_04300), phbA (NHU_04472).
(2) Acetoacetyl-CoA <=> (R)-3-Hydroxybutanoyl-CoA. (R)-3-Hydroxybutanoyl-CoA + NADP+ <=> Acetoacetyl-CoA + NADPH + H+ (R01977, EC 1.1.1.36). Catalysed by acetoacetyl-CoA reductase: phbB (NHU_02823).
(3) (R)-3-Hydroxybutanoyl-CoA <=> Crotonoyl-CoA. (R)-3-Hydroxybutanoyl-CoA <=> Crotonoyl-CoA + H2O (R03027, EC 4.2.1.55). Catalysed by 3-hydroxybutyryl-CoA dehydratase: NHU_00311, NHU_03705, NHU_03706.
(4) Crotonoyl-CoA <=> (2S)-Ethylmalonyl-CoA. (2S)-Ethylmalonyl-CoA + NADP+ <=> Crotonoyl-CoA + CO2 + NADPH + H+ (R09291, EC 1.3.1.85). Catalysed by crotonyl-CoA carboxylase/reductase: NHU_00739.
(5) (2S)-Ethylmalonyl-CoA <=> (2R)-Ethylmalonyl-CoA (R09979, EC 5.1.99.1). Catalysed by methylmalonyl-CoA/ethylmalonyl-CoA epimerase: NHU_02854.
(6) (2R)-Ethylmalonyl-CoA <=> (2S)-Methylsuccinyl-CoA (R09292, EC 5.4.99.63). Catalysed by ethylmalonyl-CoA mutase: NHU_00738.
(7) (2S)-Methylsuccinyl-CoA <=> 2-Methylfumaryl-CoA. (2S)-Methylsuccinyl-CoA + Electron-transferring flavoprotein <=> 2-Methylfumaryl-CoA + Reduced electron-transferring flavoprotein (R09293, EC 1.3.8.12). Catalysed by (2S)-methylsuccinyl-CoA dehydrogenase: NHU_01021.
(8) 2-Methylfumaryl-CoA <=> L-erythro-3-Methylmalyl-CoA. L-erythro-3-Methylmalyl-CoA <=> 2-Methylfumaryl-CoA + H2O (R05076, EC 4.2.1.148). Catalysed by 2-methylfumaryl-CoA hydratase: maoC (NHU_00727).
(9) L-erythro-3-Methylmalyl-CoA <=> Propanoyl-CoA + Glyoxylate. Propanoyl-CoA + Glyoxylate <=> L-erythro-3-Methylmalyl-CoA (R00934, EC 4.1.3.24). Catalysed by malyl-CoA/(S)-citramalyl-CoA lyase: NHU_02809.
(10) Glyoxylate <=> L-Malyl-CoA. L-Malyl-CoA <=> Acetyl-CoA + Glyoxylate (R00473, EC 4.1.3.24). Catalysed by malyl-CoA/(S)-citramalyl-CoA lyase: NHU_02809.
(11) L-Malyl-CoA <=> (S)-Malate. L-Malyl-CoA + H2O <=> (S)-Malate + CoA (R10612, EC 3.1.2.30). Catalysed by (3S)-malyl-CoA thioesterase: citE (NHU_00724).
(12) From the product of step 9: Propanoyl-CoA <=> (S)-Methylmalonyl-CoA. ATP + Propanoyl-CoA + HCO3- <=> ADP + Orthophosphate + (S)-Methylmalonyl-CoA (R01859, EC 6.4.1.3). Catalysed by propionyl-CoA carboxylase alpha subunit: pccA (NHU_01847); propionyl-CoA carboxylase beta subunit: NHU_01841.
(13) (S)-Methylmalonyl-CoA <=> (R)-Methylmalonyl-CoA. (R)-Methylmalonyl-CoA <=> (S)-Methylmalonyl-CoA (R02765, EC 5.1.99.1). Catalysed by methylmalonyl-CoA/ethylmalonyl-CoA epimerase: NHU_02854.
(14) (R)-Methylmalonyl-CoA <=> Succinyl-CoA (R00833, EC 5.4.99.2). Catalysed by methylmalonyl-CoA mutase: bhbA (NHU_01850).

## Reaction sequence 3
(1) CO2 + D-Ribulose 1,5-bisphosphate <=> 3-Phospho-D-glycerate. D-Ribulose 1,5-bisphosphate + CO2 + H2O <=> 2 3-Phospho-D-glycerate (R00024, EC 4.1.1.39). Catalysed by ribulose-bisphosphate carboxylase large chain: NHU_01392, rbcL (NHU_03441); ribulose-bisphosphate carboxylase small chain: cbbS (NHU_03442).
(2) 3-Phospho-D-glycerate <=> 3-Phospho-D-glyceroyl phosphate. ATP + 3-Phospho-D-glycerate <=> ADP + 3-Phospho-D-glyceroyl phosphate (R01512, EC 2.7.2.3). Catalysed by phosphoglycerate kinase: pgk (NHU_01394), pgk (NHU_02741).
(3) 3-Phospho-D-glyceroyl phosphate <=> D-Glyceraldehyde 3-phosphate. D-Glyceraldehyde 3-phosphate + Orthophosphate + NAD+ <=> 3-Phospho-D-glyceroyl phosphate + NADH + H+ (R01061, EC 1.2.1.12). Catalysed by glyceraldehyde 3-phosphate dehydrogenase (phosphorylating): gap1 (NHU_01395).
(4) D-Glyceraldehyde 3-phosphate <=> Glycerone phosphate (R01015, EC 5.3.1.1). Catalysed by triosephosphate isomerase (TIM): tpiA (NHU_02146).
(5) D-Glyceraldehyde 3-phosphate + Glycerone phosphate <=> D-Fructose 1,6-bisphosphate. D-Fructose 1,6-bisphosphate <=> Glycerone phosphate + D-Glyceraldehyde 3-phosphate (R01068, EC 4.1.2.13). Catalysed by fructose-bisphosphate aldolase, class II: NHU_01393.
(6) D-Fructose 1,6-bisphosphate <=> D-Fructose 6-phosphate. D-Fructose 1,6-bisphosphate + H2O <=> D-Fructose 6-phosphate + Orthophosphate (R00762, EC 3.1.3.11). Catalysed by fructose-1,6-bisphosphatase I: NHU_01398; fructose-1,6-bisphosphatase II / sedoheptulose-1,7-bisphosphatase: glpX (NHU_00465).
(7) D-Fructose 6-phosphate + D-Glyceraldehyde 3-phosphate <=> D-Erythrose 4-phosphate + D-Xylulose 5-phosphate (R01067, EC 2.2.1.1). Catalysed by transketolase: tkt1 (NHU_01396).
(8) D-Erythrose 4-phosphate + Glycerone phosphate <=> Sedoheptulose 1,7-bisphosphate. Sedoheptulose 1,7-bisphosphate <=> Glycerone phosphate + D-Erythrose 4-phosphate (R01829, EC 4.1.2.13). Catalysed by fructose-bisphosphate aldolase, class II: NHU_01393.
(9) From the product of step 7: D-Erythrose 4-phosphate + D-Fructose 6-phosphate <=> Sedoheptulose 7-phosphate + D-Glyceraldehyde 3-phosphate. Sedoheptulose 7-phosphate + D-Glyceraldehyde 3-phosphate <=> D-Erythrose 4-phosphate + D-Fructose 6-phosphate (R08575, EC 2.2.1.2). Catalysed by transaldolase: tal (NHU_01122).
(10) From the product of step 8: Sedoheptulose 1,7-bisphosphate <=> Sedoheptulose 7-phosphate. Sedoheptulose 1,7-bisphosphate + H2O <=> Sedoheptulose 7-phosphate + Orthophosphate (R01845, EC 3.1.3.11, 3.1.3.37). Catalysed by fructose-1,6-bisphosphatase II / sedoheptulose-1,7-bisphosphatase: glpX.
(11) Sedoheptulose 7-phosphate + D-Glyceraldehyde 3-phosphate <=> D-Ribose 5-phosphate + D-Xylulose 5-phosphate (R01641, EC 2.2.1.1). Catalysed by transketolase: tkt1.
(12) D-Ribose 5-phosphate <=> D-Ribulose 5-phosphate (R01056, EC 5.3.1.6). Catalysed by ribose 5-phosphate isomerase A: rpiA (NHU_03161).
(13) From the product of step 11: D-Xylulose 5-phosphate <=> D-Ribulose 5-phosphate. D-Ribulose 5-phosphate <=> D-Xylulose 5-phosphate (R01529, EC 5.1.3.1). Catalysed by ribulose-phosphate 3-epimerase: rpe (NHU_01391).
(14) D-Ribulose 5-phosphate <=> D-Ribulose 1,5-bisphosphate. ATP + D-Ribulose 5-phosphate <=> ADP + D-Ribulose 1,5-bisphosphate (R01523, EC 2.7.1.19). Catalysed by phosphoribulokinase: cbbP2 (NHU_01397).

## Reaction sequence 4
(1) Acetyl-CoA + Oxaloacetate <=> Citrate. Citrate + CoA <=> Acetyl-CoA + H2O + Oxaloacetate (R00351, EC 2.3.3.1, 2.3.3.5). Catalysed by citrate synthase: gltA (NHU_02428); 2-methylcitrate synthase: prpC (NHU_03664).
(2) Citrate <=> Isocitrate. Citrate <=> cis-Aconitate + H2O (R01325, EC 4.2.1.3). Catalysed by aconitate hydratase A / 2-methylisocitrate dehydratase: NHU_02943. Then: Isocitrate <=> cis-Aconitate + H2O (R01900, EC 4.2.1.3). Catalysed by aconitate hydratase A / 2-methylisocitrate dehydratase: NHU_02943. Alternatively: Citrate <=> Isocitrate (R01324, EC 4.2.1.3). Catalysed by aconitate hydratase A / 2-methylisocitrate dehydratase: NHU_02943.
(3) Isocitrate <=> 2-Oxoglutarate. Isocitrate + NADP+ <=> Oxalosuccinate + NADPH + H+ (R01899, EC 1.1.1.42). Catalysed by isocitrate dehydrogenase: NHU_02402. Then: Oxalosuccinate <=> 2-Oxoglutarate + CO2 (R00268, EC 1.1.1.42). Catalysed by isocitrate dehydrogenase: NHU_02402. Alternatively: Isocitrate + NADP+ <=> 2-Oxoglutarate + CO2 + NADPH + H+ (R00267, EC 1.1.1.42). Catalysed by isocitrate dehydrogenase: NHU_02402.
(4) 2-Oxoglutarate + Enzyme N6-(lipoyl)lysine => [Dihydrolipoyllysine-residue succinyltransferase] S-succinyldihydrolipoyllysine. 2-Oxoglutarate + Thiamin diphosphate <=> 3-Carboxy-1-hydroxypropyl-ThPP + CO2 (R00621, EC 1.2.4.2). Catalysed by 2-oxoglutarate dehydrogenase E1 component: sucA (NHU_03236). Then: 3-Carboxy-1-hydroxypropyl-ThPP + Enzyme N6-(lipoyl)lysine <=> [Dihydrolipoyllysine-residue succinyltransferase] S-succinyldihydrolipoyllysine + Thiamin diphosphate (R03316, EC 1.2.4.2). Catalysed by 2-oxoglutarate dehydrogenase E1 component: sucA. Alternatively: 2-Oxoglutarate + Enzyme N6-(lipoyl)lysine <=> [Dihydrolipoyllysine-residue succinyltransferase] S-succinyldihydrolipoyllysine + CO2 (R01700, EC 1.2.4.2). Catalysed by 2-oxoglutarate dehydrogenase E1 component: sucA.
(5) [Dihydrolipoyllysine-residue succinyltransferase] S-succinyldihydrolipoyllysine => Succinyl-CoA + Enzyme N6-(dihydrolipoyl)lysine. Succinyl-CoA + Enzyme N6-(dihydrolipoyl)lysine <=> CoA + [Dihydrolipoyllysine-residue succinyltransferase] S-succinyldihydrolipoyllysine (R02570, EC 2.3.1.61). Catalysed by 2-oxoglutarate dehydrogenase E2 component (dihydrolipoamide succinyltransferase): sucB (NHU_03237).
(6) Enzyme N6-(dihydrolipoyl)lysine <=> Enzyme N6-(lipoyl)lysine. Enzyme N6-(dihydrolipoyl)lysine + NAD+ <=> Enzyme N6-(lipoyl)lysine + NADH + H+ (R07618, EC 1.8.1.4). Catalysed by dihydrolipoyl dehydrogenase: NHU_02181, lpd2 (NHU_03240).
(7) Succinyl-CoA <=> Succinate. ATP + Succinate + CoA <=> ADP + Orthophosphate + Succinyl-CoA (R00405, EC 6.2.1.5). Catalysed by succinyl-CoA synthetase alpha subunit: NHU_03234; succinyl-CoA synthetase beta subunit: NHU_03233. Alternatively: Succinyl-CoA + Acetate <=> Acetyl-CoA + Succinate (R10343, EC 2.8.3.18). Catalysed by succinyl-CoA:acetate CoA-transferase: NHU_01035.
(8) Succinate <=> Fumarate. Quinone + Succinate <=> Hydroquinone + Fumarate (R02164, EC 1.3.5.1). Catalysed by succinate dehydrogenase flavoprotein subunit: sdhA (NHU_00731); succinate dehydrogenase iron-sulfur subunit: sdhB (NHU_00734); succinate dehydrogenase cytochrome b subunit: sdhC (NHU_00729); succinate dehydrogenase membrane anchor subunit: NHU_00730.
(9) Fumarate <=> (S)-Malate. (S)-Malate <=> Fumarate + H2O (R01082, EC 4.2.1.2). Catalysed by fumarate hydratase, class II: fumC (NHU_03153).
(10) (S)-Malate <=> Oxaloacetate. (S)-Malate + NAD+ <=> Oxaloacetate + NADH + H+ (R00342, EC 1.1.1.37). Catalysed by malate dehydrogenase: mdh (NHU_00721).

## Reaction sequence 5
(1) Pyruvate <=> (S)-2-Acetolactate. (S)-2-Acetolactate + CO2 <=> 2 Pyruvate (R00226, EC 2.2.1.6). Catalysed by acetolactate synthase I/II/III large subunit: ilvB (NHU_02457), NHU_03860, NHU_04421; acetolactate synthase I/III small subunit: ilvH (NHU_02459).
(2) (S)-2-Acetolactate <=> 3-Hydroxy-3-methyl-2-oxobutanoic acid (R05071, EC 1.1.1.86). Catalysed by ketol-acid reductoisomerase: NHU_00987, NHU_01526.
(3) 3-Hydroxy-3-methyl-2-oxobutanoic acid => (R)-2,3-Dihydroxy-3-methylbutanoate. (R)-2,3-Dihydroxy-3-methylbutanoate + NADP+ <=> 3-Hydroxy-3-methyl-2-oxobutanoic acid + NADPH + H+ (R04440, EC 1.1.1.86). Catalysed by ketol-acid reductoisomerase: NHU_00987, NHU_01526.
- Alternative to steps 2-3: (S)-2-Acetolactate => (R)-2,3-Dihydroxy-3-methylbutanoate. (R)-2,3-Dihydroxy-3-methylbutanoate + NADP+ <=> (S)-2-Acetolactate + NADPH + H+ (R04439, EC 1.1.1.86). Catalysed by ketol-acid reductoisomerase: NHU_00987, NHU_01526.
(4) (R)-2,3-Dihydroxy-3-methylbutanoate <=> 3-Methyl-2-oxobutanoic acid. (R)-2,3-Dihydroxy-3-methylbutanoate <=> 3-Methyl-2-oxobutanoic acid + H2O (R04441, EC 4.2.1.9). Catalysed by dihydroxy-acid dehydratase: NHU_01746.
(5) 3-Methyl-2-oxobutanoic acid <=> L-Valine. L-Valine + 2-Oxoglutarate <=> 3-Methyl-2-oxobutanoic acid + L-Glutamate (R01214, EC 2.6.1.42). Catalysed by branched-chain amino acid aminotransferase: NHU_00755, ilvE (NHU_03971).
(6) New starting compound: 2-Oxobutanoate <=> (S)-2-Aceto-2-hydroxybutanoate. Pyruvate + 2-Oxobutanoate <=> (S)-2-Aceto-2-hydroxybutanoate + CO2 (R08648, EC 2.2.1.6). Catalysed by acetolactate synthase I/II/III large subunit: ilvB, NHU_03860, NHU_04421; acetolactate synthase I/III small subunit: ilvH.
(7) (S)-2-Aceto-2-hydroxybutanoate <=> (R)-3-Hydroxy-3-methyl-2-oxopentanoate (R05069, EC 1.1.1.86). Catalysed by ketol-acid reductoisomerase: NHU_00987, NHU_01526.
(8) (R)-3-Hydroxy-3-methyl-2-oxopentanoate => (R)-2,3-Dihydroxy-3-methylpentanoate. (R)-2,3-Dihydroxy-3-methylpentanoate + NADP+ <=> (R)-3-Hydroxy-3-methyl-2-oxopentanoate + NADPH + H+ (R05068, EC 1.1.1.86). Catalysed by ketol-acid reductoisomerase: NHU_00987, NHU_01526.
(9) (R)-2,3-Dihydroxy-3-methylpentanoate <=> (S)-3-Methyl-2-oxopentanoic acid. (R)-2,3-Dihydroxy-3-methylpentanoate <=> (S)-3-Methyl-2-oxopentanoic acid + H2O (R05070, EC 4.2.1.9). Catalysed by dihydroxy-acid dehydratase: NHU_01746.
(10) (S)-3-Methyl-2-oxopentanoic acid <=> L-Isoleucine. L-Isoleucine + 2-Oxoglutarate <=> (S)-3-Methyl-2-oxopentanoic acid + L-Glutamate (R02199, EC 2.6.1.42). Catalysed by branched-chain amino acid aminotransferase: NHU_00755, ilvE.

## Reaction sequence 6
(1) 5-Phospho-alpha-D-ribose 1-diphosphate + L-Glutamine <=> 5-Phosphoribosylamine. 5-Phosphoribosylamine + Diphosphate + L-Glutamate <=> L-Glutamine + 5-Phospho-alpha-D-ribose 1-diphosphate + H2O (R01072, EC 2.4.2.14). Catalysed by amidophosphoribosyltransferase: NHU_01337.
(2) 5-Phosphoribosylamine <=> 5'-Phosphoribosylglycinamide. ATP + 5-Phosphoribosylamine + Glycine <=> ADP + Orthophosphate + 5'-Phosphoribosylglycinamide (R04144, EC 6.3.4.13). Catalysed by phosphoribosylamine---glycine ligase: purD (NHU_00963).
(3) 5'-Phosphoribosylglycinamide <=> 5'-Phosphoribosyl-N-formylglycinamide. 10-Formyltetrahydrofolate + 5'-Phosphoribosylglycinamide <=> Tetrahydrofolate + 5'-Phosphoribosyl-N-formylglycinamide (R04325, EC 2.1.2.2). Catalysed by phosphoribosylglycinamide formyltransferase 1: purN (NHU_02142).
(4) 5'-Phosphoribosyl-N-formylglycinamide <=> 2-(Formamido)-N1-(5'-phosphoribosyl)acetamidine. ATP + 5'-Phosphoribosyl-N-formylglycinamide + L-Glutamine + H2O <=> ADP + Orthophosphate + 2-(Formamido)-N1-(5'-phosphoribosyl)acetamidine + L-Glutamate (R04463, EC 6.3.5.3). Catalysed by phosphoribosylformylglycinamidine synthase subunit PurS: NHU_02513; phosphoribosylformylglycinamidine synthase subunit PurQ / glutaminase: purQ (NHU_02511); phosphoribosylformylglycinamidine synthase subunit PurL: NHU_02441.
(5) 2-(Formamido)-N1-(5'-phosphoribosyl)acetamidine <=> Aminoimidazole ribotide. ATP + 2-(Formamido)-N1-(5'-phosphoribosyl)acetamidine <=> ADP + Orthophosphate + Aminoimidazole ribotide (R04208, EC 6.3.3.1). Catalysed by phosphoribosylformylglycinamidine cyclo-ligase: purM (NHU_02143).
(6) Aminoimidazole ribotide <=> 5-Carboxyamino-1-(5-phospho-D-ribosyl)imidazole. ATP + Aminoimidazole ribotide + HCO3- <=> ADP + Orthophosphate + 5-Carboxyamino-1-(5-phospho-D-ribosyl)imidazole (R07404, EC 6.3.4.18). Catalysed by 5-(carboxyamino)imidazole ribonucleotide synthase: purK (NHU_00582).
(7) 5-Carboxyamino-1-(5-phospho-D-ribosyl)imidazole <=> 1-(5-Phospho-D-ribosyl)-5-amino-4-imidazolecarboxylate (R07405, EC 5.4.99.18). Catalysed by 5-(carboxyamino)imidazole ribonucleotide mutase: purE (NHU_00581).
(8) 1-(5-Phospho-D-ribosyl)-5-amino-4-imidazolecarboxylate <=> 1-(5'-Phosphoribosyl)-5-amino-4-(N-succinocarboxamide)-imidazole. ATP + 1-(5-Phospho-D-ribosyl)-5-amino-4-imidazolecarboxylate + L-Aspartate <=> ADP + Orthophosphate + 1-(5'-Phosphoribosyl)-5-amino-4-(N-succinocarboxamide)-imidazole (R04591, EC 6.3.2.6). Catalysed by phosphoribosylaminoimidazole-succinocarboxamide synthase: purC (NHU_02514).
(9) 1-(5'-Phosphoribosyl)-5-amino-4-(N-succinocarboxamide)-imidazole <=> 1-(5'-Phosphoribosyl)-5-amino-4-imidazolecarboxamide. 1-(5'-Phosphoribosyl)-5-amino-4-(N-succinocarboxamide)-imidazole <=> Fumarate + 1-(5'-Phosphoribosyl)-5-amino-4-imidazolecarboxamide (R04559, EC 4.3.2.2). Catalysed by adenylosuccinate lyase: purB (NHU_02939).
(10) 1-(5'-Phosphoribosyl)-5-amino-4-imidazolecarboxamide <=> 1-(5'-Phosphoribosyl)-5-formamido-4-imidazolecarboxamide. 10-Formyltetrahydrofolate + 1-(5'-Phosphoribosyl)-5-amino-4-imidazolecarboxamide <=> Tetrahydrofolate + 1-(5'-Phosphoribosyl)-5-formamido-4-imidazolecarboxamide (R04560, EC 2.1.2.3). Catalysed by phosphoribosylaminoimidazolecarboxamide formyltransferase / IMP cyclohydrolase: NHU_03811.
(11) 1-(5'-Phosphoribosyl)-5-formamido-4-imidazolecarboxamide <=> IMP. IMP + H2O <=> 1-(5'-Phosphoribosyl)-5-formamido-4-imidazolecarboxamide (R01127, EC 3.5.4.10). Catalysed by phosphoribosylaminoimidazolecarboxamide formyltransferase / IMP cyclohydrolase: NHU_03811.

## Reaction sequence 7
(1) 5-Phospho-alpha-D-ribose 1-diphosphate <=> 1-(5-Phospho-D-ribosyl)-ATP. 1-(5-Phospho-D-ribosyl)-ATP + Diphosphate <=> ATP + 5-Phospho-alpha-D-ribose 1-diphosphate (R01071, EC 2.4.2.17). Catalysed by ATP phosphoribosyltransferase: hisG (NHU_00797); ATP phosphoribosyltransferase regulatory subunit: hisZ (NHU_00796).
(2) 1-(5-Phospho-D-ribosyl)-ATP <=> Phosphoribosyl-AMP. 1-(5-Phospho-D-ribosyl)-ATP + H2O <=> Phosphoribosyl-AMP + Diphosphate (R04035, EC 3.6.1.31). Catalysed by phosphoribosyl-ATP pyrophosphohydrolase: hisE (NHU_01298).
(3) Phosphoribosyl-AMP <=> 5-(5-Phospho-D-ribosylaminoformimino)-1-(5-phosphoribosyl)-imidazole-4-carboxamide. Phosphoribosyl-AMP + H2O <=> 5-(5-Phospho-D-ribosylaminoformimino)-1-(5-phosphoribosyl)-imidazole-4-carboxamide (R04037, EC 3.5.4.19). Catalysed by phosphoribosyl-AMP cyclohydrolase: NHU_02067.
(4) 5-(5-Phospho-D-ribosylaminoformimino)-1-(5-phosphoribosyl)-imidazole-4-carboxamide <=> N-(5'-Phospho-D-1'-ribulosylformimino)-5-amino-1-(5''-phospho-D-ribosyl)-4-imidazolecarboxamide (R04640, EC 5.3.1.16). Catalysed by phosphoribosylformimino-5-aminoimidazole carboxamide ribotide isomerase: hisA (NHU_01296).
(5) N-(5'-Phospho-D-1'-ribulosylformimino)-5-amino-1-(5''-phospho-D-ribosyl)-4-imidazolecarboxamide <=> D-erythro-1-(Imidazol-4-yl)glycerol 3-phosphate. N-(5'-Phospho-D-1'-ribulosylformimino)-5-amino-1-(5''-phospho-D-ribosyl)-4-imidazolecarboxamide + L-Glutamine <=> D-erythro-1-(Imidazol-4-yl)glycerol 3-phosphate + 1-(5'-Phosphoribosyl)-5-amino-4-imidazolecarboxamide + L-Glutamate (R04558, EC 4.3.2.10). Catalysed by imidazole glycerol-phosphate synthase subunit HisF: hisF (NHU_01297); imidazole glycerol-phosphate synthase subunit HisH: hisH (NHU_02338).
(6) D-erythro-1-(Imidazol-4-yl)glycerol 3-phosphate <=> 3-(Imidazol-4-yl)-2-oxopropyl phosphate. D-erythro-1-(Imidazol-4-yl)glycerol 3-phosphate <=> 3-(Imidazol-4-yl)-2-oxopropyl phosphate + H2O (R03457, EC 4.2.1.19). Catalysed by imidazoleglycerol-phosphate dehydratase: hisB (NHU_02337).
(7) 3-(Imidazol-4-yl)-2-oxopropyl phosphate <=> L-Histidinol phosphate. L-Histidinol phosphate + 2-Oxoglutarate <=> 3-(Imidazol-4-yl)-2-oxopropyl phosphate + L-Glutamate (R03243, EC 2.6.1.9). Catalysed by histidinol-phosphate aminotransferase: NHU_00397, NHU_03170.
(8) L-Histidinol phosphate <=> L-Histidinol. L-Histidinol phosphate + H2O <=> L-Histidinol + Orthophosphate (R03013, EC 3.1.3.15). Catalysed by histidinol-phosphatase: NHU_03960.
(9) L-Histidinol <=> L-Histidinal. L-Histidinol + NAD+ <=> L-Histidinal + NADH + H+ (R03012, EC 1.1.1.23). Catalysed by histidinol dehydrogenase: hisD (NHU_04147).
(10) L-Histidinal <=> L-Histidine. L-Histidinal + H2O + NAD+ <=> L-Histidine + NADH + H+ (R01163, EC 1.1.1.23). Catalysed by histidinol dehydrogenase: hisD.

## Reaction sequence 8
(1) alpha-D-Glucose <=> alpha-D-Glucose 6-phosphate. ATP + alpha-D-Glucose <=> ADP + alpha-D-Glucose 6-phosphate (R01786, EC 2.7.1.2). Catalysed by glucokinase: NHU_01890.
(2) alpha-D-Glucose 6-phosphate <=> D-Fructose 6-phosphate (R13199, EC 5.3.1.9). Catalysed by glucose-6-phosphate isomerase: pgi (NHU_01460).
(3) D-Fructose 6-phosphate <=> D-Fructose 1,6-bisphosphate. ATP + D-Fructose 6-phosphate <=> ADP + D-Fructose 1,6-bisphosphate (R00756, EC 2.7.1.11). Catalysed by 6-phosphofructokinase 2: NHU_01133.
(4) D-Fructose 1,6-bisphosphate <=> Glycerone phosphate + D-Glyceraldehyde 3-phosphate. Reaction R01068 (NHU_01393), as in step 5 of reaction sequence 3.
(5) Glycerone phosphate <=> D-Glyceraldehyde 3-phosphate. Reaction R01015 (tpiA), as in step 4 of reaction sequence 3.
(6) D-Glyceraldehyde 3-phosphate <=> 3-Phospho-D-glyceroyl phosphate. Reaction R01061 (gap1), as in step 3 of reaction sequence 3.
(7) 3-Phospho-D-glyceroyl phosphate <=> 3-Phospho-D-glycerate. Reaction R01512 (pgk), as in step 2 of reaction sequence 3.
(8) 3-Phospho-D-glycerate <=> 2-Phospho-D-glycerate. 2-Phospho-D-glycerate <=> 3-Phospho-D-glycerate (R01518, EC 5.4.2.12). Catalysed by 2,3-bisphosphoglycerate-independent phosphoglycerate mutase: gpmI (NHU_03760).
(9) 2-Phospho-D-glycerate <=> Phosphoenolpyruvate. 2-Phospho-D-glycerate <=> Phosphoenolpyruvate + H2O (R00658, EC 4.2.1.11). Catalysed by enolase 1/2/3: eno (NHU_02734).
(10) Phosphoenolpyruvate <=> Pyruvate. ATP + Pyruvate <=> ADP + Phosphoenolpyruvate (R00200, EC 2.7.1.40). Catalysed by pyruvate kinase: pykA (NHU_02798).

## Reaction sequence 9
(1) L-Aspartate <=> 4-Phospho-L-aspartate. ATP + L-Aspartate <=> ADP + 4-Phospho-L-aspartate (R00480, EC 2.7.2.4). Catalysed by aspartate kinase: NHU_01205, NHU_01813.
(2) 4-Phospho-L-aspartate <=> L-Aspartate 4-semialdehyde. L-Aspartate 4-semialdehyde + Orthophosphate + NADP+ <=> 4-Phospho-L-aspartate + NADPH + H+ (R02291, EC 1.2.1.11). Catalysed by aspartate-semialdehyde dehydrogenase: asd (NHU_03937).

This pathway is Metabolic pathways - Rhodovulum sulfidophilum.
KEGG pathway rsu01100
Class: Pathway map
